Organism: Homo sapiens
Category: Metabolic

Summary:
A triglyceride (TG, triacylglycerol, TAG, or triacylglyceride) is an ester derived from glycerol and three fatty acids. Triglycerides are the main constituents of body fat in humans and other animals, as well as vegetable fat. They are also present in the blood to enable the bidirectional transference of adipose fat and blood glucose from the liver, and are a major component of human skin oils. (Wikipedia) De novo biosynthesis of triglycerides is also known as the phosphatidic acid pathway, and it is mainly associated with the liver and adipose tissue. All membrane-localized enzymes are coloured dark green in the image. First, dihydroxyacetone phosphate (or glycerone phosphate) from glycolysis is used by the cytosolic enzyme glycerol-3-phosphate dehydrogenase [NAD(+)] to synthesize sn-glycerol 3-phosphate. Second, the mitochondrial outer membrane enzyme glycerol-3-phosphate acyltransferase esterifies an acyl-group to the sn-1 position of sn-glycerol 3-phosphate to form 1-acyl-sn-glycerol 3-phosphate (lysophosphatidic acid or LPA). The next three steps are localized to the endoplasmic reticulum membrane. The enzyme 1-acyl-sn-glycerol-3-phosphate acyltransferase converts LPA into phosphatidic acid (1,2-diacyl-sn-glycerol 3-phosphate) by esterifying an acyl-group to the sn-2 position of the glycerol backbone. Next, magnesium-dependent phosphatidate phosphatase catalyzes the conversion of phosphatidic acid into diacylglycerol. Last, the enzyme diacylglycerol O-acyltransferase synthesizes triacylglycerol from diacylglycerol and a fatty acyl-CoA.

Proteins:
Glycerol-3-phosphate acyltransferase 1, mitochondrial (GPAM, Q9HCL2); Glycerol-3-phosphate dehydrogenase [NAD(+)], cytoplasmic (GPD1, P21695); 1-acyl-sn-glycerol-3-phosphate acyltransferase alpha (AGPAT1, Q99943); Diacylglycerol O-acyltransferase 1 (DGAT1, O75907); Phosphatidate phosphatase LPIN1 (LPIN1, Q14693)

Metabolites:
Anteisoheneicosanoyl-CoA; Coenzyme A; DG(i-24:0/a-21:0/0:0); Dihydroxyacetone phosphate; Glycerol 3-phosphate; Hydrogen Ion; Isotetracosanoyl-CoA; LPA(i-24:0/0:0); NAD; NADH; PA(i-24:0/a-21:0); Palmityl-CoA; Phosphate; TG(i-24:0/a-21:0/16:0); Water

Steps:
1. NADH + Dihydroxyacetone phosphate + Hydrogen Ion => NAD + Glycerol 3-phosphate; enzyme: Glycerol-3-phosphate dehydrogenase [NAD(+)], cytoplasmic (GPD1)
2. Isotetracosanoyl-CoA + Glycerol 3-phosphate => Coenzyme A + LPA(i-24:0/0:0); enzyme: Glycerol-3-phosphate acyltransferase 1, mitochondrial (GPAM)
3. Anteisoheneicosanoyl-CoA + LPA(i-24:0/0:0) => Coenzyme A + PA(i-24:0/a-21:0); enzyme: 1-acyl-sn-glycerol-3-phosphate acyltransferase alpha (AGPAT1)
4. PA(i-24:0/a-21:0) + Water => DG(i-24:0/a-21:0/0:0) + Phosphate; enzyme: Phosphatidate phosphatase LPIN1 (LPIN1)
5. Palmityl-CoA + DG(i-24:0/a-21:0/0:0) => Coenzyme A + TG(i-24:0/a-21:0/16:0); enzyme: Diacylglycerol O-acyltransferase 1 (DGAT1)

Linked pathways:
Glycolysis via Dihydroxyacetone phosphate

References:
PMID 18238778, PMID 21873652, PMID 16214399, PMID 8944226, PMID 24549054, PMID 7772607, PMID 14702039, PMID 17974005

Pathway: De Novo Triacylglycerol Biosynthesis TG(i-24:0/a-21:0/16:0) (SMP0042919, PW043823)